Threonine and Lysine Metabolism in an organism or community that the file does not name
Subsystem of ZS_bin_21_pep (JianfengLiu1/Biohydrogen_GEMs_iMeta), a genome-scale metabolic model of an organism or community that the file does not name. It holds 9 reactions and 7 genes.
The model file names no subsystems; reactions are grouped by the subsystem or pathway that their identifiers have in BiGG, VMH, KEGG or MetaCyc, so a group may be only a fragment of its pathway.

1. Aspartate-semialdehyde dehydrogenase, EC 1.2.1.11
   L-Aspartate 4-semialdehyde + NADP+ + Phosphate ⇌ 4-Phospho-L-aspartate + H+ + NADPH  (cytosol)
   Rhea 24284, 24285; KEGG R02291; MetaNetX MNXR96039

2. Aspartate kinase, EC 2.7.2.4
   L-Aspartate + ATP ⇌ 4-Phospho-L-aspartate + ADP  (cytosol)
   Genes: ZS_bin_21_GM000871
   Rhea 23776, 23777; KEGG R00480; MetaNetX MNXR96085

3. L-allo-threonine dehydrogenase, EC 1.1.1.381
   L-Allo-threonine + NADP+ ⇌ L-2-Amino-3-oxobutanoate + H+ + NADPH  (cytosol)
   Rhea 30055, 30056; KEGG R10851; MetaNetX MNXR96121

4. Diaminopimelate epimerase, EC 5.1.1.7
   LL-2,6-Diaminoheptanedioate ⇌ Meso-2,6-Diaminoheptanedioate  (cytosol)
   Genes: ZS_bin_21_GM000197 or ZS_bin_21_GM000598
   Rhea 15393, 15394; KEGG R02735; MetaNetX MNXR97143

5. Diaminopimelate decarboxylase, EC 4.1.1.20
   Meso-2,6-Diaminoheptanedioate + H+ → CO2 + L-Lysine  (cytosol)
   Genes: ZS_bin_21_GM000737
   Rhea 15101, 15102; KEGG R00451; MetaNetX MNXR97141

6. Dihydrodipicolinate synthase
   L-Aspartate 4-semialdehyde + Pyruvate → 2,3-Dihydrodipicolinate + 2 H2O + H+  (cytosol)
   Genes: ZS_bin_21_GM000641
   Rhea 14845, 14846; MetaNetX MNXR125801

7. Dihydrodipicolinate reductase (NADPH), EC 1.3.1.26
   2,3-Dihydrodipicolinate + H+ + NADPH → NADP+ + 2,3,4,5-Tetrahydrodipicolinate  (cytosol)
   Genes: ZS_bin_21_GM000642
   MetaNetX MNXR134418

8. Threonine aldolase, EC 4.1.2.48, 4.1.2.5
   L-Threonine → Acetaldehyde + Glycine  (cytosol)
   Genes: ZS_bin_21_GM000538
   Rhea 19625, 19626; KEGG R00751; MetaNetX MNXR104833

9. L-allo-Threonine Aldolase
   L-Allo-threonine → Acetaldehyde + Glycine  (cytosol)
   Genes: ZS_bin_21_GM000538